NCI_H226 (SysBioChalmers/EnzymeConstrained_humanModels): Ascorbate and aldarate metabolism
Organism: Homo sapiens
3 reactions and 7 genes.

1. HMR_6396
   dehydroascorbic acid + H+ + NADPH → ascorbate + NADP+  (cytosol)
   Genes: GLRX2 or GLRX

2. HMR_8345
   D-glucurono-6,3-lactone + H2O ⇌ glucuronate + H+  (endoplasmic reticulum)

3. HMR_8349, EC 1.2.1.3
   D-glucurono-6,3-lactone + 2 H2O + NAD+ → D-glucarate + 3 H+ + NADH  (cytosol)
   Genes: ALDH3A2 or ALDH2 or ALDH1B1 or ALDH9A1 or ALDH7A1